Reactions with no subsystem in Salmonella enterica subsp enterica serovar Muenchen str 08 1125
Subsystem of AGORA2 Salmonella enterica subsp enterica serovar Muenchen str 08 1125, a genome-scale metabolic model of Salmonella enterica subsp enterica serovar Muenchen str 08 1125, version 2.01. It holds 34 reactions and 22 genes.

1. ATP synthase (four protons for one ATP), periplasmatic
   ADP [cytosol] + 4 H+ [periplasm] + phosphate [cytosol] -> ATP [cytosol] + H2O [cytosol] + 3 H+ [cytosol]

2. cytochrome oxidase bd (ubiquinol-8: 2 protons), periplasmatic
   2 H+ [cytosol] + 0.5 O2 [cytosol] + Ubiquinol-8 [cytosol] -> H2O [cytosol] + 2 H+ [periplasm] + Ubiquinone-8 [cytosol]

3. formate dehydrogenase (quinone-8: 2 protons), periplasmatic
   Formate [cytosol] + 3 H+ [cytosol] + Ubiquinone-8 [cytosol] -> CO2 [cytosol] + 2 H+ [periplasm] + Ubiquinol-8 [cytosol]

4. Fe2 NAD oxidoreductase
   2 Fe2+ + H+ + NAD+ <-> 2 Fe3+ + NADH  (cytosol)
   Genes: L098_RS08505

5. bio1
   0.0079397 10-Formyltetrahydrofolate + 0.0079397 2-Demethylmenaquinone 8 + 0.0079397 5-Methyltetrahydrofolate + 0.0079397 acyl carrier protein + 0.0018061 Peptidoglycan polymer (n subunits) + 0.0079397 Adenosylcobalamin + 0.26756 L-alanine + 0.0079397 S-Adenosyl-L-methionine + 0.1934 L-arginine + 0.14833 L-asparagine + 0.14833 L-aspartate + 41.2914 ATP + 0.0079397 calcium(2+) + 0.0079397 Chloride + 0.0085871 cardiolipin (tetraoctadecanoyl, n-C18:0) + 0.0085871 cardiolipin (14-methyl-hexadecanoyl, anteiso-C17) + 0.0085871 cardiolipin (15-methyl-hexadecanoyl, iso-C17) + 0.0079397 CoA + 0.0079397 Co2+ + 0.025039 core oligosaccharide lipid A + 0.026124 CTP + 0.0079397 Cu2+ + 0.056954 L-cysteine + 0.012899 dATP + 0.013974 dCTP + 0.013974 dGTP + DNA replication + 0.02504 dTDP-L-rhamnose + 0.012899 dTTP + 0.0079397 FAD + 0.0079397 Fe2+ + 0.0079397 Fe3+ + 0.261 L-glutamine + 0.261 L-glutamate + 0.40933 Glycine + 0.0079397 Reduced glutathione + 0.042403 GTP + 41.257 H+ + 0.081948 L-histidine + 0.27043 L-isoleucine + 0.0079397 potassium + 0.02504 KDO(2)-lipid IV(A) with laurate + 0.34746 L-leucine + 0.3237 L-lysine + 0.1135 L-methionine + 0.0079397 magnesium + 0.0079397 Mn2+ + 0.0079397 Menaquinone 8 + 0.0079397 NAD+ + 0.0079397 NADP+ + 0.0085871 phosphatidylethanolamine (dioctadecanoyl, n-C18:0) + 0.0085871 Phosphatidylethanolamine (14-methyl-hexadecanoyl, anteiso-C17) + 0.0085871 Phosphatidylethanolamine (15-methyl-hexadecanoyl, iso-C17) + 0.0085871 Phosphatidylglycerol (dioctadecanoyl, n-C18:0) + 0.0085871 Phosphatidylglycerol (14-methyl-hexadecanoyl, anteiso-C17) + 0.0085871 Phosphatidylglycerol (15-methyl-hexadecanoyl, iso-C17) + 0.17619 L-phenylalanine + 0.0079397 Protoheme + 0.16103 L-proline + Protein biosynthesis + 0.0079397 Putrescine + 0.0079397 Pyridoxal 5-phosphate + 0.0079397 Ubiquinone-8 + 0.0079397 Riboflavin + RNA transcription + 0.21675 L-serine + 0.0079397 Siroheme + 0.0079397 sulfate + 0.0079397 Spermidine + 0.0079397 5,6,7,8-Tetrahydrofolate + 0.0079397 Thiamine diphosphate + 0.18684 L-threonine + 0.054496 L-tryptophan + 0.11104 L-tyrosine + 0.0018061 Undecaprenyl diphosphate + 0.028225 UTP + 0.30772 L-valine + 0.0079397 Zinc -> 0.0072242 Peptidoglycan polymer (n-1 subunits) + 41.257 ADP + 0.0079397 apoprotein + Produced biomass + 0.0079397 Cobinamide + 0.0079397 5,6-Dimethylbenzimidazole + 45.354 H2O + 41.2491 phosphate + 0.18489 Diphosphate  (cytosol)

6. flavin reductase (NAD), EC 1.5.1.36, 1.5.1.41
   H+ + NADH + Riboflavin -> NAD+ + Reduced riboflavin  (cytosol)
   Genes: L098_RS05390

7. frdo, EC 1.18.1.2
   Reduced ferredoxin + NADP+ -> Oxidized ferredoxin + H+ + NADPH  (cytosol)
   Genes: WP_000796303.1 or L098_RS00860

8. hydrogenase (ubiquinone-8: 2 protons), periplasmatic
   Hydrogen [cytosol] + 2 H+ [cytosol] + Ubiquinone-8 [cytosol] -> 2 H+ [periplasm] + Ubiquinol-8 [cytosol]

9. NADH dehydrogenase (ubiquinone-8 ), EC 1.6.5.3
   H+ + NADH + Ubiquinone-8 -> NAD+ + Ubiquinol-8  (cytosol)
   Genes: L098_RS15690 or WP_000211053.1

10. NADH dehydrogenase (ubiquinone-8 & 3.5 protons), periplasmatic
   4.5 H+ [cytosol] + NADH [cytosol] + Ubiquinone-8 [cytosol] -> 3.5 H+ [periplasm] + NAD+ [cytosol] + Ubiquinol-8 [cytosol]

11. Nitrate reductase (Ubiquinol-8), periplasmatic
   2 H+ [cytosol] + Nitrate [cytosol] + Ubiquinol-8 [cytosol] -> H2O [cytosol] + 2 H+ [periplasm] + Nitrite [cytosol] + Ubiquinone-8 [cytosol]

12. nitrite Reductase (NADH), EC 1.7.1.15
   5 H+ + 3 NADH + Nitrite -> 2 H2O + 3 NAD+ + Ammonium  (cytosol)
   Genes: 1328334.3.3639_49.peg

13. Nitrite reductase (NADP), EC 1.7.1.4
   5 H+ + 3 NADPH + Nitrite -> 2 H2O + 3 NADP+ + Ammonium  (cytosol)
   Genes: 1328334.3.3639_49.peg

14. Cytochrome c nitrite reductase, EC 1.7.2.2
   6 Ferricytochrome c + 2 H2O + Ammonium <-> 6 Ferrocytochrome C + 8 H+ + Nitrite  (cytosol)
   Genes: L098_RS01340

15. Respiratory nitrate reductase, periplasmic (Ubiquinol), periplasmatic
   Nitrate [periplasm] + Ubiquinol-8 [cytosol] -> H2O [periplasm] + Nitrite [periplasm] + Ubiquinone-8 [cytosol]

16. Ammonia-forming cytochrome c nitrite reductase, periplasmic (Menaquinol), periplasmatic
   2 H+ [periplasm] + 3 Menaquinol 8 [cytosol] + Nitrite [periplasm] -> 2 H2O [periplasm] + 3 Menaquinone 8 [cytosol] + Ammonium [periplasm]

17. Hydrogenase (menaquinone8: 2 protons), periplasmatic
   Hydrogen [cytosol] + 2 H+ [cytosol] + Menaquinone 8 [cytosol] -> 2 H+ [periplasm] + Menaquinol 8 [cytosol]

18. Cytochrome oxidase, proton pump (Menaquinol), periplasmatic
   4 H+ [cytosol] + Menaquinol 8 [cytosol] + 0.5 O2 [cytosol] -> H2O [cytosol] + 4 H+ [periplasm] + Menaquinone 8 [cytosol]

19. NADH dehydrogenase (menaquinone-8 & 0 protons), EC 1.6.5.3
   H+ + Menaquinone 8 + NADH -> Menaquinol 8 + NAD+  (cytosol)
   Genes: WP_000211053.1 or L098_RS15690

20. cytochrome oxidase bd (menaquinol-8: 2 protons), periplasmatic
   2 H+ [cytosol] + Menaquinol 8 [cytosol] + 0.5 O2 [cytosol] -> H2O [cytosol] + 2 H+ [periplasm] + Menaquinone 8 [cytosol]

21. Dimethyl sulfoxide reductase (Menaquinol 8), EC 1.8.5.3
   Dimethyl sulfoxide + Menaquinol 8 -> Dimethyl sulfide + H2O + Menaquinone 8  (cytosol)
   Genes: (L098_RS14185 or L098_RS04280 or L098_RS01180) and (L098_RS04760 or L098_RS04290 or L098_RS01190) and (L098_RS04285 or L098_RS01185)

22. Dimethyl sulfoxide reductase (Menaquinol), periplasmatic
   Dimethyl sulfoxide [periplasm] + Menaquinol 8 [cytosol] -> Dimethyl sulfide [periplasm] + H2O [periplasm] + Menaquinone 8 [cytosol]

23. Nitrate reductase (Menaquinol-8), periplasmatic
   2 H+ [cytosol] + Menaquinol 8 [cytosol] + Nitrate [cytosol] -> H2O [cytosol] + 2 H+ [periplasm] + Menaquinone 8 [cytosol] + Nitrite [cytosol]

24. Respiratory nitrate reductase, periplasmic (Menaquinol), periplasmatic
   Menaquinol 8 [cytosol] + Nitrate [periplasm] -> H2O [periplasm] + Menaquinone 8 [cytosol] + Nitrite [periplasm]

25. Ammonia-forming cytochrome c nitrite reductase, periplasmic (Ubiquinol), periplasmatic
   2 H+ [periplasm] + Nitrite [periplasm] + 3 Ubiquinol-8 [cytosol] -> 2 H2O [periplasm] + Ammonium [periplasm] + 3 Ubiquinone-8 [cytosol]

26. Trimethylamine N-oxide reductase (menaquinol 8), EC 1.6.6.9
   H+ + Menaquinol 8 + Trimethylamine N-oxide -> H2O + Menaquinone 8 + trimethylamine  (cytosol)
   Genes: (L098_RS01185 or L098_RS04285) and (L098_RS01190 or L098_RS04290 or L098_RS04760) and (L098_RS14185 or L098_RS04280 or L098_RS01180)

27. Trimethylamine N-oxide reductase menaquinol 8 (extracellular) irreversible, periplasmatic
   H+ [periplasm] + Menaquinol 8 [cytosol] + Trimethylamine N-oxide [periplasm] -> H2O [periplasm] + Menaquinone 8 [cytosol] + trimethylamine [periplasm]

28. Trimethylamine N-oxide reductase demethylmenaquinol 8 (extracellular), periplasmatic
   2-Demethylmenaquinol 8 [cytosol] + H+ [periplasm] + Trimethylamine N-oxide [periplasm] <-> 2-Demethylmenaquinone 8 [cytosol] + H2O [periplasm] + trimethylamine [periplasm]

29. Hydrogenase (Demethylmenaquinone-8: 2 protons), EC 1.12.99.6
   2-Demethylmenaquinone 8 + Hydrogen -> 2-Demethylmenaquinol 8  (cytosol)
   Genes: (L098_RS13935 or L098_RS24765 or L098_RS19920) and (L098_RS13930 or L098_RS24750)

30. Dimethyl sulfoxide reductase (Demethylmenaquinol 8), EC 1.8.5.3
   2-Demethylmenaquinol 8 + Dimethyl sulfoxide -> 2-Demethylmenaquinone 8 + Dimethyl sulfide + H2O  (cytosol)
   Genes: (L098_RS04280 or L098_RS14185 or L098_RS01180) and (L098_RS04285 or L098_RS01185) and (L098_RS04760 or L098_RS04290 or L098_RS01190)

31. NADH dehydrogenase (demethylmenaquinone-8 & 0 protons), EC 1.6.5.3
   2-Demethylmenaquinone 8 + H+ + NADH -> 2-Demethylmenaquinol 8 + NAD+  (cytosol)
   Genes: L098_RS15690 or WP_000211053.1

32. Dimethyl sulfoxide reductase (2-demethylmenaquinone), periplasmatic
   2-Demethylmenaquinol 8 [cytosol] + Dimethyl sulfoxide [periplasm] -> 2-Demethylmenaquinone 8 [cytosol] + Dimethyl sulfide [periplasm] + H2O [periplasm]

33. Trimethylamine N-oxide reductase (demethylmenaquinol 8), EC 1.6.6.9
   2-Demethylmenaquinol 8 + H+ + Trimethylamine N-oxide -> 2-Demethylmenaquinone 8 + H2O + trimethylamine  (cytosol)
   Genes: (L098_RS01180 or L098_RS14185 or L098_RS04280) and (L098_RS04285 or L098_RS01185) and (L098_RS01190 or L098_RS04760 or L098_RS04290)

34. sn-glycerol 3-phosphate:quinone oxidoreductase
   Glycerol 3-phosphate + Chinone <-> Dihydroxyacetone phosphate + Hydroquinone  (cytosol)
   Genes: WP_000448180.1